One subsystem of iDC1458 (SBGlab/introduccion_a_FLYCOP), a genome-scale metabolic model of an organism or community that the file does not name: 13 reactions and 22 genes.

1. fumarate reductase, EC 1.3.99.1
   Fumarate + 2 Demethylmenaquinol 8 → Succinate + 2 Demethylmenaquinone 8  (cytosol)
   Genes: ECW_m4515 and ECW_m4516 and ECW_m4517 and ECW_m4518

2. succinyl CoA synthetase ADP forming, EC 6.2.1.5
   ATP + Coenzyme_A + Succinate ⇌ ADP + Phosphate + Succinyl_CoA  (cytosol)
   Genes: ECW_m0782 and ECW_m0783

3. fumarase, EC 4.2.1.2
   H2O + Fumarate ⇌ L_Malate  (cytosol)
   Genes: ECW_m1777 or ECW_m4482 or ECW_m1776

4. malate dehydrogenase, EC 1.1.1.299, 1.1.1.37
   NAD+ + L_Malate ⇌ H+ + Nicotinamide adenine dinucleotide reduced + Oxaloacetate  (cytosol)
   Genes: ECW_m3503

5. citrate synthase, EC 2.3.3.1, 2.3.3.16, 2.3.3.3
   H2O + Acetyl_CoA + Oxaloacetate → H+ + Coenzyme_A + Citrate  (cytosol)
   Genes: ECW_m0774

6. aconitase half reaction A Citrate hydro lyase, EC 4.2.1.3
   Citrate ⇌ H2O + cis_Aconitate  (cytosol)
   Genes: ECW_m0115 or ECW_m1370

7. aconitase half reaction B Isocitrate hydro lyase, EC 4.2.1.3
   H2O + cis_Aconitate ⇌ Isocitrate  (cytosol)
   Genes: ECW_m0115 or ECW_m1370

8. isocitrate dehydrogenase NADP, EC 1.1.1.42
   NADP+ + Isocitrate ⇌ Nicotinamide adenine dinucleotide phosphate reduced + CO2 + 2_Oxoglutarate  (cytosol)
   Genes: ECW_m1244

9. 2 Oxogluterate dehydrogenase, EC 1.2.1.52, 1.2.4.2, 1.8.1.4
   NAD+ + Coenzyme_A + 2_Oxoglutarate → Nicotinamide adenine dinucleotide reduced + CO2 + Succinyl_CoA  (cytosol)
   Genes: ECW_m0113 and ECW_m0780 and ECW_m0781

10. Citrate lyase, EC 4.1.3.6
   Citrate → Acetate + Oxaloacetate  (cytosol)
   Genes: (ECW_m0670 and ECW_m0671 and ECW_m0672) and ECW_m0669

11. Malate dehydrogenase ubiquinone 8 as acceptor
   Ubiquinone_8 + L_Malate → Ubiquinol_8 + Oxaloacetate  (cytosol)
   Genes: ECW_m2411

12. Malate dehydrogenase menaquinone 8 as acceptor
   Menaquinone_8 + L_Malate → Menaquinol_8 + Oxaloacetate  (cytosol)
   Genes: ECW_m2411

13. fumarate reductase
   Fumarate + Menaquinol_8 → Menaquinone_8 + Succinate  (cytosol)
   Genes: ECW_m4515 and ECW_m4516 and ECW_m4517 and ECW_m4518

Genes: ECW_m0115, ECW_m1370, ECW_m0113, ECW_m0780, ECW_m0781, ECW_m0670, ECW_m0671, ECW_m0672, ECW_m0669, ECW_m0774, ECW_m4515, ECW_m4516, ECW_m4517, ECW_m4518, ECW_m1777, ECW_m4482, ECW_m1776, ECW_m1244, ECW_m3503, ECW_m2411, ECW_m0782, ECW_m0783

Subsystem: Citric Acid Cycle